L-isoleucine biosynthesis III in an organism or community that the file does not name
Subsystem of filtered-Reactions.tbl (DriesClose/Validation-PaRMMoSaHN), a genome-scale metabolic model of an organism or community that the file does not name. It holds 21 reactions and 11 genes.

- 2-Oxoglutarate + L-Leucine ⇌ L-Glutamate + 4MOP in the cytosol. L-Leucine:2-oxoglutarate aminotransferase (EC 2.6.1.42), encoded by KDHFCO_06155.
- 2-Oxoglutarate + L-Valine ⇌ L-Glutamate + 3-Methyl-2-oxobutanoate in the cytosol. L-Valine:2-oxoglutarate aminotransferase (EC 2.6.1.42), encoded by KDHFCO_06155.
- 2-Oxoglutarate + L-Isoleucine ⇌ L-Glutamate + 3MOP in the cytosol. L-Isoleucine:2-oxoglutarate aminotransferase (EC 2.6.1.42), encoded by KDHFCO_06155.
- NADP + (2R)-2,3-dihydroxy-3-methylbutanoate ⇌ H+ + NADPH + (2S)-2-hydroxy-2-methyl-3-oxobutanoate in the cytosol. (R)-2,3-Dihydroxy-3-methylbutanoate:NADP+ oxidoreductase (isomerizing) (EC 1.1.1.86, 1.1.1.89), encoded by KDHFCO_06680 or KDHFCO_06730 or KDHFCO_06735.
- TPP + (2S)-2-hydroxy-2-methyl-3-oxobutanoate ⇌ Pyruvate + 2-Hydroxyethyl-ThPP in the cytosol. (S)-2-Acetolactate pyruvate-lyase (carboxylating) (EC 2.2.1.6, 4.1.3.18), encoded by KDHFCO_06685 and (KDHFCO_06690 or KDHFCO_06850 or KDHFCO_12040).
- H+ + 2 Pyruvate → CO2 + ALCTT in the cytosol. pyruvate:pyruvate acetaldehydetransferase (decarboxylating) (EC 2.2.1.6, 4.1.3.18), encoded by KDHFCO_06685 and (KDHFCO_06690 or KDHFCO_06850 or KDHFCO_12040).
- ALCTT + TPP ⇌ Pyruvate + 2-Hydroxyethyl-ThPP in the cytosol. 2-Acetolactate pyruvate-lyase (carboxylating) (EC 2.2.1.6, 4.1.3.18), encoded by KDHFCO_06685 and (KDHFCO_06690 or KDHFCO_06850 or KDHFCO_12040).
- H+ + Pyruvate + TPP → CO2 + 2-Hydroxyethyl-ThPP in the cytosol. pyruvate:thiamin diphosphate acetaldehydetransferase (decarboxylating) (EC 2.2.1.6, 4.1.3.18), encoded by KDHFCO_00395 and (KDHFCO_00400 or KDHFCO_06685) and (KDHFCO_06690 or KDHFCO_06850 or KDHFCO_12040).
- 2-Hydroxyethyl-ThPP + 2-Oxobutyrate ⇌ TPP + 2-Aceto-2-hydroxybutanoate in the cytosol. (S)-2-Aceto-2-hydroxybutanoate pyruvate-lyase (carboxylating) (EC 2.2.1.6, 4.1.3.18), encoded by KDHFCO_06685 and (KDHFCO_06690 or KDHFCO_06850 or KDHFCO_12040).
- 2-Aceto-2-hydroxybutanoate ⇌ (R)-3-Hydroxy-3-methyl-2-oxopentanoate in the cytosol. (S)-2-Aceto-2-hydroxybutanoate:NADP+ oxidoreductase (isomerizing) (EC 1.1.1.86, 1.1.1.89), encoded by KDHFCO_06680 or KDHFCO_06730 or KDHFCO_06735.
- NADP + 2,3-Dihydroxy-3-methylvalerate ⇌ H+ + NADPH + (R)-3-Hydroxy-3-methyl-2-oxopentanoate in the cytosol. (R)-2,3-Dihydroxy-3-methylpentanoate:NADP+ oxidoreductase (isomerizing) (EC 1.1.1.86, 1.1.1.89), encoded by KDHFCO_06680 or KDHFCO_06730 or KDHFCO_06735.
- H+ + NADPH + 2-Aceto-2-hydroxybutanoate ⇌ NADP + 2,3-Dihydroxy-3-methylvalerate in the cytosol. ketol-acid reductoisomerase (2-Acetolactate) (EC 1.1.1.86, 1.1.1.89), encoded by KDHFCO_06680 or KDHFCO_06730 or KDHFCO_06735.
- 2,3-Dihydroxy-3-methylvalerate → H2O + 3MOP in the cytosol. (R)-2,3-Dihydroxy-3-methylpentanoate hydro-lyase (EC 4.2.1.9), encoded by KDHFCO_06695.
- 2,3-Dihydroxy-3-methylvalerate → H2O + (R)-2-Oxo-3-methylpentanoate in the cytosol. dihydroxy-acid dehydratase (2,3-dihydroxy-3-methylpentanoate) (EC 4.2.1.9), encoded by KDHFCO_06695.
- H+ + Pyruvate + 2-Oxobutyrate → CO2 + 2-Aceto-2-hydroxybutanoate in the cytosol. pyruvate:2-oxobutanoate acetaldehydetransferase (decarboxylating) (EC 2.2.1.6, 4.1.3.18), encoded by KDHFCO_06685 and (KDHFCO_06690 or KDHFCO_06850 or KDHFCO_12040).
- H+ + 2 Pyruvate → CO2 + (2S)-2-hydroxy-2-methyl-3-oxobutanoate in the cytosol. pyruvate:pyruvate acetaldehydetransferase (decarboxylating) (EC 2.2.1.6, 4.1.3.18), encoded by KDHFCO_06685 and (KDHFCO_06690 or KDHFCO_06850 or KDHFCO_12040).
- (2S)-2-hydroxy-2-methyl-3-oxobutanoate ⇌ 2-Oxo-3-hydroxyisovalerate in the cytosol. (S)-2-Acetolactate methylmutase (EC 1.1.1.86, 1.1.1.89), encoded by KDHFCO_06680 or KDHFCO_06730 or KDHFCO_06735.
- NADP + 2,3-Dihydroxy-isovalerate ⇌ H+ + NADPH + 2-Oxo-3-hydroxyisovalerate in the cytosol. (R)-2,3-Dihydroxy-3-methylbutanoate:NADP+ oxidoreductase (isomerizing) (EC 1.1.1.86, 1.1.1.89), encoded by KDHFCO_06680 or KDHFCO_06730 or KDHFCO_06735.
- H+ + ALCTT + NADPH → NADP + 2,3-Dihydroxy-isovalerate in the cytosol. 2,3-Dihydroxy-3-methylbutanoate:NADP+ oxidoreductase (isomerizing) (EC 1.1.1.86, 1.1.1.89), encoded by KDHFCO_06680 or KDHFCO_06730 or KDHFCO_06735.
- 2,3-Dihydroxy-isovalerate → H2O + 3-Methyl-2-oxobutanoate in the cytosol. 2,3-Dihydroxy-3-methylbutanoate hydro-lyase (EC 4.2.1.9), encoded by KDHFCO_06695.
- (2R)-2,3-dihydroxy-3-methylbutanoate → H2O + 3-Methyl-2-oxobutanoate in the cytosol. (R)-2,3-Dihydroxy-3-methylbutanoate hydro-lyase (EC 4.2.1.9), encoded by KDHFCO_06695.

Genes: KDHFCO_06685, KDHFCO_06690, KDHFCO_06850, KDHFCO_12040, KDHFCO_00395, KDHFCO_00400, KDHFCO_06155, KDHFCO_06695, KDHFCO_06680, KDHFCO_06730, KDHFCO_06735